Phenylalanine, tyrosine and tryptophan biosynthesis in Christiangramia forsetii KT0803
Subsystem of Gramella_0 (cgj-tang/MAMBO_MCMC_run), a genome-scale metabolic model of Christiangramia forsetii KT0803. It holds 20 reactions and 19 genes.
The model file names no subsystems; reactions are grouped by the subsystem or pathway that their identifiers have in BiGG, VMH, KEGG or MetaCyc, so a group may be only a fragment of its pathway.

1. ATP:shikimate 3-phosphotransferase (rxn01739_c0), EC 2.7.1.71
   ATP + Shikimate <=> ADP + H+ + 3-phosphoshikimate  (cytosol_0)
   Genes: fig|411154.11.peg.2324

2. Phosphoenolpyruvate 3 phosphoshikimate 5 O 1 carboxyvinyl transferase (rxn02476_c0), EC 2.5.1.19
   Phosphoenolpyruvate + 3-phosphoshikimate <=> Phosphate + 5-O--1-Carboxyvinyl-3-phosphoshikimate  (cytosol_0)
   Genes: fig|411154.11.peg.344

3. 5 O 1 Carboxyvinyl 3 phosphoshikimate phosphate lyase chorismate forming (rxn01255_c0), EC 4.2.3.5
   5-O--1-Carboxyvinyl-3-phosphoshikimate => Phosphate + Chorismate  (cytosol_0)
   Genes: fig|411154.11.peg.1569

4. Chorismate pyruvate-lyase (amino-accepting) (rxn00727_c0), EC 4.1.3.27
   L-Glutamine + Chorismate => Pyruvate + L-Glutamate + H+ + Anthranilate  (cytosol_0)
   Genes: (fig|411154.11.peg.2573) and (fig|411154.11.peg.2574)

5. N 5 Phospho D ribosylanthranilate pyrophosphate phosphoribosyl transferase (rxn00791_c0), EC 2.4.2.18
   Anthranilate + PRPP => PPi + H+ + N-5-phosphoribosyl-anthranilate  (cytosol_0)
   Genes: fig|411154.11.peg.2575

6. N-(5-Phospho-beta-D-ribosyl)anthranilate ketol-isomerase (rxn02508_c0), EC 5.3.1.24
   N-5-phosphoribosyl-anthranilate <=> 1-(2-carboxyphenylamino)-1-deoxyribulose 5-phosphate  (cytosol_0)
   Genes: fig|411154.11.peg.2577

7. 1 2 Carboxyphenylamino 1 deoxy D ribulose 5 phosphate carboxy lyasecyclizing (rxn02507_c0), EC 4.1.1.48
   H+ + 1-(2-carboxyphenylamino)-1-deoxyribulose 5-phosphate => H2O + CO2 + Indoleglycerol phosphate  (cytosol_0)
   Genes: fig|411154.11.peg.2576

8. 1S 2R 1 C indol 3 ylglycerol 3 phosphate D glyceraldehyde 3 phosphate lyase (rxn01682_c0), EC 4.1.2.8, 4.2.1.20
   Indoleglycerol phosphate <=> Glyceraldehyde3-phosphate + indol  (cytosol_0)
   Genes: ((fig|411154.11.peg.2578) and (fig|411154.11.peg.2579)) or (fig|411154.11.peg.3113)

9. L serine hydro lyase adding indole L tryptophan forming (rxn00474_c0), EC 4.2.1.122, 4.2.1.20
   L-Serine + indol => H2O + L-Tryptophan  (cytosol_0)
   Genes: ((fig|411154.11.peg.2579) and (fig|411154.11.peg.2578)) or (fig|411154.11.peg.3113)

10. chorismate pyruvate lyase amino accepting anthranilate forming (rxn00726_c0), EC 4.1.3.27
   NH3 + Chorismate => H2O + Pyruvate + H+ + Anthranilate  (cytosol_0)
   Genes: (fig|411154.11.peg.2573) and (fig|411154.11.peg.2574)

11. Chorismate pyruvatemutase (rxn01256_c0), EC 5.4.99.5
   Chorismate => Prephenate  (cytosol_0)
   Genes: unknown gene

12. Prephenate:NAD+ oxidoreductase(decarboxylating) (rxn01268_c0), EC 1.3.1.12
   NAD + Prephenate => NADH + CO2 + p-hydroxyphenylpyruvate  (cytosol_0)
   Genes: fig|411154.11.peg.335

13. Prephenate:NADP+ oxidoreductase(decarboxylating) (rxn01269_c0), EC 1.3.1.13
   NADP + Prephenate => NADPH + CO2 + p-hydroxyphenylpyruvate  (cytosol_0)
   Genes: fig|411154.11.peg.335

14. prephenate hydro lyase decarboxylating phenylpyruvate forming (rxn01000_c0), EC 4.2.1.51, 4.2.1.91
   H+ + Prephenate => H2O + CO2 + Phenylpyruvate  (cytosol_0)
   Genes: (fig|411154.11.peg.333) or (fig|411154.11.peg.1946)

15. L arogenate 2 oxoglutarate aminotransferase (rxn01270_c0), EC 2.6.1.57, 2.6.1.78
   Oxaloacetate + Pretyrosine <=> L-Aspartate + Prephenate  (cytosol_0)
   Genes: fig|411154.11.peg.334

16. Shikimate NADP 3 oxidoreductase (rxn01740_c0), EC 1.1.1.25, 1.1.1.282
   NADP + Shikimate <=> NADPH + H+ + 3-Dehydroshikimate  (cytosol_0)
   Genes: fig|411154.11.peg.741

17. L arogenate hydro lyase decarboxylating L phenylalanine forming (rxn00490_c0), EC 4.2.1.51, 4.2.1.91
   H+ + Pretyrosine => H2O + CO2 + L-Phenylalanine  (cytosol_0)
   Genes: fig|411154.11.peg.1946

18. Phosphoenolpyruvate D erythrose 4 phosphate C 1 carboxyvinyltransferase phosphate hydrolysing 2 carboxy 2 oxoethyl forming (rxn01332_c0), EC 2.5.1.54, 4.1.2.15
   H2O + Phosphoenolpyruvate + D-Erythrose4-phosphate => Phosphate + DAHP  (cytosol_0)
   Genes: (fig|411154.11.peg.336) and unknown genes

19. 2 Dehydro 3 deoxy D arabino heptonate 7 phosphate phosphate lyase cyclyzing (rxn02212_c0), EC 4.2.3.4
   DAHP => Phosphate + 5-Dehydroquinate  (cytosol_0)
   Genes: fig|411154.11.peg.1438

20. 3-Dehydroquinate hydro-lyase (rxn02213_c0), EC 4.2.1.10
   5-Dehydroquinate => H2O + 3-Dehydroshikimate  (cytosol_0)
   Genes: fig|411154.11.peg.1804